Pathway: Biosynthesis of cofactors - Cytophaga hutchinsonii
KEGG pathway chu01240
Organism: Cytophaga hutchinsonii (Prokaryotes > Bacteria > Bacteroidota > Cytophaga)
Genes are placed on KEGG's reference pathway by orthology. The organism may not use every step.
Class: Pathway map

Heme biosynthesis, plants and bacteria, glutamate => heme (module M00121, complete in this genome):
Step 1: L-Glutamate => L-Glutamyl-tRNA(Glu). tRNA(Glu) + L-Glutamate + ATP <=> L-Glutamyl-tRNA(Glu) + Diphosphate + AMP (R05578, EC 6.1.1.17). Catalysed by glutamyl-tRNA synthetase: gltX (CHU_3373).
Step 2: L-Glutamyl-tRNA(Glu) => (S)-4-Amino-5-oxopentanoate. L-Glutamyl-tRNA(Glu) + NADPH + H+ <=> (S)-4-Amino-5-oxopentanoate + tRNA(Glu) + NADP+ (R04109, EC 1.2.1.70). Catalysed by glutamyl-tRNA reductase: hemA (CHU_0333).
Step 3: (S)-4-Amino-5-oxopentanoate => 5-Aminolevulinate. 5-Aminolevulinate <=> (S)-4-Amino-5-oxopentanoate (R02272, EC 5.4.3.8). Catalysed by glutamate-1-semialdehyde 2,1-aminomutase: hemL (CHU_0936).
Step 4: 5-Aminolevulinate => Porphobilinogen. 2 5-Aminolevulinate <=> Porphobilinogen + 2 H2O (R00036, EC 4.2.1.24). Catalysed by porphobilinogen synthase: hemB (CHU_0646).
Step 5: Porphobilinogen => Hydroxymethylbilane. 4 Porphobilinogen + H2O <=> Hydroxymethylbilane + 4 Ammonia (R00084, EC 2.5.1.61). Catalysed by hydroxymethylbilane synthase: hemC (CHU_0492).
Step 6: Hydroxymethylbilane => Uroporphyrinogen III. Hydroxymethylbilane <=> Uroporphyrinogen III + H2O (R03165, EC 4.2.1.75). Catalysed by uroporphyrinogen-III synthase: hemD (CHU_0169).
Step 7: Uroporphyrinogen III => Coproporphyrinogen III. Uroporphyrinogen III <=> Coproporphyrinogen III + 4 CO2 (R03197, EC 4.1.1.37). Catalysed by uroporphyrinogen decarboxylase: hemE (CHU_0774).
Step 8: Coproporphyrinogen III => Protoporphyrinogen IX. Coproporphyrinogen III + Oxygen <=> Protoporphyrinogen IX + 2 CO2 + 2 H2O (R03220, EC 1.3.3.3). Catalysed by coproporphyrinogen III oxidase: hemF (CHU_1918). Alternatively: Coproporphyrinogen III + 2 S-Adenosyl-L-methionine <=> Protoporphyrinogen IX + 2 CO2 + 2 L-Methionine + 2 5'-Deoxyadenosine (R06895, EC 1.3.98.3). Catalysed by oxygen-independent coproporphyrinogen III oxidase: hemN (CHU_1144).
Step 9: Protoporphyrinogen IX => Protoporphyrin. Protoporphyrinogen IX + 3 Oxygen <=> Protoporphyrin + 3 Hydrogen peroxide (R03222, EC 1.3.3.4). Catalysed by protoporphyrinogen/coproporphyrinogen III oxidase: CHU_1574.
Step 10: Protoporphyrin => Heme. Protoporphyrin + Fe2+ <=> Heme + 2 H+ (R00310, EC 4.98.1.1). Catalysed by protoporphyrin/coproporphyrin ferrochelatase: hemH (CHU_3490).

Pyrimidine ribonucleotide biosynthesis, UMP => UDP/UTP,CDP/CTP (module M00052, complete in this genome):
Step 1: UMP <=> UDP. ATP + UMP <=> ADP + UDP (R00158, EC 2.7.4.22). Catalysed by uridylate kinase: pyrH (CHU_0577).
Step 2: UDP <=> UTP. ATP + UDP <=> ADP + UTP (R00156, EC 2.7.4.6). Catalysed by nucleoside-diphosphate kinase: ndk (CHU_3648).
Step 3: UTP => CTP. ATP + UTP + Ammonia <=> ADP + Orthophosphate + CTP (R00571, EC 6.3.4.2). Catalysed by CTP synthase: pyrG (CHU_2536). Alternatively: ATP + UTP + L-Glutamine + H2O <=> ADP + Orthophosphate + CTP + L-Glutamate (R00573, EC 6.3.4.2). Catalysed by CTP synthase: pyrG.
Step 4: CTP <=> CDP. ATP + CDP <=> ADP + CTP (R00570, EC 2.7.4.6). Catalysed by nucleoside-diphosphate kinase: ndk.

Coenzyme A biosynthesis, pantothenate => CoA (module M00120, complete in this genome):
Step 1: Pantothenate => D-4'-Phosphopantothenate. ATP + Pantothenate <=> ADP + D-4'-Phosphopantothenate (R03018, EC 2.7.1.33). Catalysed by type III pantothenate kinase: CHU_3272.
Step 2: D-4'-Phosphopantothenate => (R)-4'-Phosphopantothenoyl-L-cysteine. CTP + D-4'-Phosphopantothenate + L-Cysteine <=> CMP + Diphosphate + (R)-4'-Phosphopantothenoyl-L-cysteine (R04231, EC 6.3.2.5). Catalysed by phosphopantothenoylcysteine decarboxylase / phosphopantothenate---cysteine ligase: coaBC (CHU_3015).
Step 3: (R)-4'-Phosphopantothenoyl-L-cysteine => Pantetheine 4'-phosphate. (R)-4'-Phosphopantothenoyl-L-cysteine <=> Pantetheine 4'-phosphate + CO2 (R03269, EC 4.1.1.36). Catalysed by phosphopantothenoylcysteine decarboxylase / phosphopantothenate---cysteine ligase: coaBC.
Step 4: Pantetheine 4'-phosphate => Dephospho-CoA. ATP + Pantetheine 4'-phosphate <=> Diphosphate + Dephospho-CoA (R03035, EC 2.7.7.3). Catalysed by pantetheine-phosphate adenylyltransferase: coaD (CHU_2667).
Step 5: Dephospho-CoA => CoA. ATP + Dephospho-CoA <=> ADP + CoA (R00130, EC 2.7.1.24). Catalysed by dephospho-CoA kinase: coaE (CHU_2441).

Biotin biosynthesis, pimeloyl-ACP/CoA => biotin (module M00123, complete in this genome):
Step 1: Pimeloyl-[acyl-carrier protein] => 8-Amino-7-oxononanoate. Pimeloyl-[acyl-carrier protein] + L-Alanine <=> 8-Amino-7-oxononanoate + Acyl-carrier protein + CO2 (R10124, EC 2.3.1.47). Catalysed by 8-amino-7-oxononanoate synthase: bioF (CHU_2978).
Step 2: New starting compound: Pimeloyl-CoA => 8-Amino-7-oxononanoate. Pimeloyl-CoA + L-Alanine <=> 8-Amino-7-oxononanoate + CoA + CO2 (R03210, EC 2.3.1.47). Catalysed by 8-amino-7-oxononanoate synthase: bioF.
Step 3: 8-Amino-7-oxononanoate => 7,8-Diaminononanoate. S-Adenosyl-L-methionine + 8-Amino-7-oxononanoate <=> S-Adenosyl-4-methylthio-2-oxobutanoate + 7,8-Diaminononanoate (R03231, EC 2.6.1.62). Catalysed by adenosylmethionine---8-amino-7-oxononanoate aminotransferase: bioA (CHU_2976).
Step 4: 7,8-Diaminononanoate => Dethiobiotin. ATP + 7,8-Diaminononanoate + CO2 <=> ADP + Orthophosphate + Dethiobiotin (R03182, EC 6.3.3.3). Catalysed by dethiobiotin synthetase: bioD (CHU_2977).
Step 5: Dethiobiotin => Biotin. Dethiobiotin + Sulfur donor + 2 S-Adenosyl-L-methionine + 2 e- + 2 H+ <=> Biotin + 2 L-Methionine + 2 5'-Deoxyadenosine (R01078, EC 2.8.1.6). Catalysed by biotin synthase: bioB (CHU_2466).

Adenine ribonucleotide biosynthesis, IMP => ADP,ATP (module M00049, complete in this genome):
Step 1: IMP => N6-(1,2-Dicarboxyethyl)-AMP. GTP + IMP + L-Aspartate <=> GDP + Orthophosphate + N6-(1,2-Dicarboxyethyl)-AMP (R01135, EC 6.3.4.4). Catalysed by adenylosuccinate synthase: purA (CHU_1701).
Step 2: N6-(1,2-Dicarboxyethyl)-AMP => AMP. N6-(1,2-Dicarboxyethyl)-AMP <=> Fumarate + AMP (R01083, EC 4.3.2.2). Catalysed by adenylosuccinate lyase: purB (CHU_1563).
Step 3: AMP => ADP. ATP + AMP <=> 2 ADP (R00127, EC 2.7.4.3). Catalysed by adenylate kinase: adk (CHU_0068).
Step 4: ADP => ATP. ATP + NDP <=> ADP + Nucleoside triphosphate (R00331, EC 2.7.4.6). Catalysed by nucleoside-diphosphate kinase: ndk.

Lipoic acid biosynthesis, plants and bacteria, octanoyl-ACP => dihydrolipoyl-E2/H (module M00881, complete in this genome):
Step 1: Octanoyl-[acp] => [Lipoyl-carrier protein E2]-N6-octanoyl-L-lysine. Octanoyl-[acp] + Lipoyl-carrier protein E2 <=> [Lipoyl-carrier protein E2]-N6-octanoyl-L-lysine + Acyl-carrier protein (R12427, EC 2.3.1.181). Catalysed by lipoyl(octanoyl) transferase: lipB (CHU_0466).
Step 2: [Lipoyl-carrier protein E2]-N6-octanoyl-L-lysine => Enzyme N6-(dihydrolipoyl)lysine. [Lipoyl-carrier protein E2]-N6-octanoyl-L-lysine + [Fe-S] cluster scaffold protein carrying a [4Fe-4S]2+ cluster + 2 S-Adenosyl-L-methionine + 2 Reduced [2Fe-2S] ferredoxin + 8 H+ <=> Enzyme N6-(dihydrolipoyl)lysine + [Fe-S] cluster scaffold protein + 2 Hydrogen sulfide + 4 Fe2+ + 2 L-Methionine + 2 5'-Deoxyadenosine + 2 Oxidized [2Fe-2S] ferredoxin (R12423, EC 2.8.1.8). Catalysed by lipoyl synthase: lipA (CHU_3189).
Step 3: From the substrate of step 1: Octanoyl-[acp] => [Glycine cleavage system H]-N6-octanoyl-L-lysine. Octanoyl-[acp] + Glycine cleavage system H <=> [Glycine cleavage system H]-N6-octanoyl-L-lysine + Acyl-carrier protein (R12428, EC 2.3.1.181). Catalysed by lipoyl(octanoyl) transferase: lipB.
Step 4: [Glycine cleavage system H]-N6-octanoyl-L-lysine => Dihydrolipoylprotein. [Glycine cleavage system H]-N6-octanoyl-L-lysine + [Fe-S] cluster scaffold protein carrying a [4Fe-4S]2+ cluster + 2 S-Adenosyl-L-methionine + 2 Reduced [2Fe-2S] ferredoxin + 8 H+ <=> Dihydrolipoylprotein + [Fe-S] cluster scaffold protein + 2 Hydrogen sulfide + 4 Fe2+ + 2 L-Methionine + 2 5'-Deoxyadenosine + 2 Oxidized [2Fe-2S] ferredoxin (R12424, EC 2.8.1.8). Catalysed by lipoyl synthase: lipA.

Riboflavin biosynthesis, plants and bacteria, GTP => riboflavin/FMN/FAD (module M00125, partly present):
Step 1: GTP => 2,5-Diamino-6-(5-phospho-D-ribosylamino)pyrimidin-4(3H)-one. GTP + 4 H2O <=> Formate + 2,5-Diamino-6-(5-phospho-D-ribosylamino)pyrimidin-4(3H)-one + 2 Orthophosphate (R00425, EC 3.5.4.25). Catalysed by 3,4-dihydroxy 2-butanone 4-phosphate synthase / GTP cyclohydrolase II: ribA (CHU_0931).
Step 2: 2,5-Diamino-6-(5-phospho-D-ribosylamino)pyrimidin-4(3H)-one => 5-Amino-6-(5'-phosphoribosylamino)uracil. 2,5-Diamino-6-(5-phospho-D-ribosylamino)pyrimidin-4(3H)-one + H2O <=> 5-Amino-6-(5'-phosphoribosylamino)uracil + Ammonia (R03459, EC 3.5.4.26). Catalysed by diaminohydroxyphosphoribosylaminopyrimidine deaminase / 5-amino-6-(5-phosphoribosylamino)uracil reductase: ribD (CHU_0203).
Step 3: 5-Amino-6-(5'-phosphoribosylamino)uracil => 5-Amino-6-(5'-phospho-D-ribitylamino)uracil. 5-Amino-6-(5'-phospho-D-ribitylamino)uracil + NADP+ <=> 5-Amino-6-(5'-phosphoribosylamino)uracil + NADPH + H+ (R03458, EC 1.1.1.193). Catalysed by diaminohydroxyphosphoribosylaminopyrimidine deaminase / 5-amino-6-(5-phosphoribosylamino)uracil reductase: ribD.
Step 4: 5-Amino-6-(5'-phospho-D-ribitylamino)uracil => 5-Amino-6-(1-D-ribitylamino)uracil. Reaction R07280. No gene is listed for this step.
Step 5: New starting compound: D-Ribulose 5-phosphate => L-3,4-Dihydroxybutan-2-one 4-phosphate. D-Ribulose 5-phosphate <=> L-3,4-Dihydroxybutan-2-one 4-phosphate + Formate (R07281, EC 4.1.99.12). Catalysed by 3,4-dihydroxy 2-butanone 4-phosphate synthase / GTP cyclohydrolase II: ribA.
Step 6: 5-Amino-6-(1-D-ribitylamino)uracil + L-3,4-Dihydroxybutan-2-one 4-phosphate => 6,7-Dimethyl-8-(D-ribityl)lumazine. 5-Amino-6-(1-D-ribitylamino)uracil + L-3,4-Dihydroxybutan-2-one 4-phosphate <=> 6,7-Dimethyl-8-(D-ribityl)lumazine + 2 H2O + Orthophosphate (R04457, EC 2.5.1.78). Catalysed by 6,7-dimethyl-8-ribityllumazine synthase: ribH (CHU_3720).
Step 7: 6,7-Dimethyl-8-(D-ribityl)lumazine => Riboflavin. 2 6,7-Dimethyl-8-(D-ribityl)lumazine <=> Riboflavin + 5-Amino-6-(1-D-ribitylamino)uracil (R00066, EC 2.5.1.9). Catalysed by riboflavin synthase: ribE (CHU_1926).
Step 8: Riboflavin => FMN. ATP + Riboflavin <=> ADP + FMN (R00549, EC 2.7.1.26). Catalysed by riboflavin kinase / FMN adenylyltransferase: ribF (CHU_0947).
Step 9: FMN => FAD. ATP + FMN <=> Diphosphate + FAD (R00161, EC 2.7.7.2). Catalysed by riboflavin kinase / FMN adenylyltransferase: ribF.

Pimeloyl-ACP biosynthesis, BioC-BioH pathway, malonyl-ACP => pimeloyl-ACP (module M00572, partly present):
Step 1: Malonyl-[acyl-carrier protein] => Malonyl-[acp] methyl ester. Reaction R09543. No gene is listed for this step.
Step 2: Malonyl-[acp] methyl ester => 3-Ketoglutaryl-[acp] methyl ester. Malonyl-[acp] methyl ester + Malonyl-[acyl-carrier protein] <=> 3-Ketoglutaryl-[acp] methyl ester + CO2 + Acyl-carrier protein (R10115, EC 2.3.1.179). Catalysed by 3-oxoacyl-[acyl-carrier-protein] synthase II: fabF (CHU_1397), fabF (CHU_2863).
Step 3: 3-Ketoglutaryl-[acp] methyl ester => 3-Hydroxyglutaryl-[acp] methyl ester. 3-Ketoglutaryl-[acp] methyl ester + NADPH + H+ <=> 3-Hydroxyglutaryl-[acp] methyl ester + NADP+ (R10116, EC 1.1.1.100). Catalysed by 3-oxoacyl-[acyl-carrier protein] reductase: fabG (CHU_0327), fabG (CHU_1085), hdhA (CHU_1091), CHU_2123.
Step 4: 3-Hydroxyglutaryl-[acp] methyl ester => Enoylglutaryl-[acp] methyl ester. 3-Hydroxyglutaryl-[acp] methyl ester <=> Enoylglutaryl-[acp] methyl ester + H2O (R10117, EC 4.2.1.59). Catalysed by 3-hydroxyacyl-[acyl-carrier-protein] dehydratase: fabA (CHU_0969), fabZ (CHU_2110).
Step 5: Enoylglutaryl-[acp] methyl ester => Glutaryl-[acp] methyl ester. Enoylglutaryl-[acp] methyl ester + NADPH + H+ <=> Glutaryl-[acp] methyl ester + NADP+ (R10118, EC 1.3.1.10). Catalysed by enoyl-[acyl-carrier protein] reductase I: fabI (CHU_3011).
Step 6: Glutaryl-[acp] methyl ester => 3-Ketopimeloyl-[acp] methyl ester. Glutaryl-[acp] methyl ester + Malonyl-[acyl-carrier protein] <=> 3-Ketopimeloyl-[acp] methyl ester + CO2 + Acyl-carrier protein (R10119, EC 2.3.1.179). Catalysed by 3-oxoacyl-[acyl-carrier-protein] synthase II: fabF.
Step 7: 3-Ketopimeloyl-[acp] methyl ester => 3-Hydroxypimeloyl-[acp] methyl ester. 3-Ketopimeloyl-[acp] methyl ester + NADPH + H+ <=> 3-Hydroxypimeloyl-[acp] methyl ester + NADP+ (R10120, EC 1.1.1.100). Catalysed by 3-oxoacyl-[acyl-carrier protein] reductase: fabG, hdhA, CHU_2123.
Step 8: 3-Hydroxypimeloyl-[acp] methyl ester => Enoylpimeloyl-[acp] methyl ester. 3-Hydroxypimeloyl-[acp] methyl ester <=> Enoylpimeloyl-[acp] methyl ester + H2O (R10121, EC 4.2.1.59). Catalysed by 3-hydroxyacyl-[acyl-carrier-protein] dehydratase: fabA, fabZ.
Step 9: Enoylpimeloyl-[acp] methyl ester => Pimeloyl-[acyl-carrier protein] methyl ester. Enoylpimeloyl-[acp] methyl ester + NADPH + H+ <=> Pimeloyl-[acyl-carrier protein] methyl ester + NADP+ (R10122, EC 1.3.1.10). Catalysed by enoyl-[acyl-carrier protein] reductase I: fabI.
Step 10: Pimeloyl-[acyl-carrier protein] methyl ester => Pimeloyl-[acyl-carrier protein]. Reaction R09725. No gene is listed for this step.

Heme biosynthesis, bacteria, glutamyl-tRNA => coproporphyrin III => heme (module M00926, partly present):
Step 1: L-Glutamyl-tRNA(Glu) => (S)-4-Amino-5-oxopentanoate. Reaction R04109 (hemA), as in step 2 of module M00121.
Step 2: (S)-4-Amino-5-oxopentanoate => 5-Aminolevulinate. Reaction R02272 (hemL), as in step 3 of module M00121.
Step 3: 5-Aminolevulinate => Porphobilinogen. Reaction R00036 (hemB), as in step 4 of module M00121.
Step 4: Porphobilinogen => Hydroxymethylbilane. Reaction R00084 (hemC), as in step 5 of module M00121.
Step 5: Hydroxymethylbilane => Uroporphyrinogen III. Reaction R03165 (hemD), as in step 6 of module M00121.
Step 6: Uroporphyrinogen III => Coproporphyrinogen III. Reaction R03197 (hemE), as in step 7 of module M00121.
Step 7: Coproporphyrinogen III => Coproporphyrin III. Coproporphyrinogen III + 3 Oxygen <=> Coproporphyrin III + 3 Hydrogen peroxide (R04178, EC 1.3.3.15). Catalysed by protoporphyrinogen/coproporphyrinogen III oxidase: CHU_1574.
Step 8: Coproporphyrin III => Fe-coproporphyrin III. Fe-coproporphyrin III + 2 H+ <=> Coproporphyrin III + Fe2+ (R11329, EC 4.99.1.9). Catalysed by protoporphyrin/coproporphyrin ferrochelatase: hemH.
Step 9: Fe-coproporphyrin III => Heme. Reaction R11522. No gene is listed for this step.

Siroheme biosynthesis, glutamyl-tRNA => siroheme (module M00846, partly present):
Step 1: L-Glutamyl-tRNA(Glu) => (S)-4-Amino-5-oxopentanoate. Reaction R04109 (hemA), as in step 2 of module M00121.
Step 2: (S)-4-Amino-5-oxopentanoate => 5-Aminolevulinate. Reaction R02272 (hemL), as in step 3 of module M00121.
Step 3: 5-Aminolevulinate => Porphobilinogen. Reaction R00036 (hemB), as in step 4 of module M00121.
Step 4: Porphobilinogen => Hydroxymethylbilane. Reaction R00084 (hemC), as in step 5 of module M00121.
Step 5: Hydroxymethylbilane => Uroporphyrinogen III. Reaction R03165 (hemD), as in step 6 of module M00121.
Step 6: Uroporphyrinogen III => Precorrin 2. 2 S-Adenosyl-L-methionine + Uroporphyrinogen III <=> 2 S-Adenosyl-L-homocysteine + Precorrin 2 (R03194, EC 2.1.1.107). Catalysed by uroporphyrin-III C-methyltransferase: cysG (CHU_2636).
Step 7: Precorrin 2 => Sirohydrochlorin. Precorrin 2 + NAD+ <=> Sirohydrochlorin + NADH + H+ (R03947, EC 1.3.1.76). Catalysed by precorrin-2 dehydrogenase: cysG (CHU_2635).
Step 8: Sirohydrochlorin => Siroheme. Reaction R02864. No gene is listed for this step.

Tetrahydrofolate biosynthesis, mediated by ribA and trpF, GTP => THF (module M00840, partly present):
Step 1: GTP => 2,5-Diamino-6-(5-phospho-D-ribosylamino)pyrimidin-4(3H)-one. Reaction R00425 (ribA), as in step 1 of module M00125.
Step 2: 2,5-Diamino-6-(5-phospho-D-ribosylamino)pyrimidin-4(3H)-one => Dihydroneopterin phosphate. Reaction R11072. No gene is listed for this step.
Step 3: Dihydroneopterin phosphate => 7,8-Dihydroneopterin. Reaction R04621. No gene is listed for this step.
Step 4: 7,8-Dihydroneopterin => 6-(Hydroxymethyl)-7,8-dihydropterin. 7,8-Dihydroneopterin <=> Glycolaldehyde + 6-(Hydroxymethyl)-7,8-dihydropterin (R03504, EC 4.1.2.25). Catalysed by 7,8-dihydroneopterin aldolase/epimerase/oxygenase: folQ (CHU_0761).
Step 5: 6-(Hydroxymethyl)-7,8-dihydropterin => 6-Hydroxymethyl-7,8-dihydropterin diphosphate. ATP + 6-(Hydroxymethyl)-7,8-dihydropterin <=> AMP + 6-Hydroxymethyl-7,8-dihydropterin diphosphate (R03503, EC 2.7.6.3). Catalysed by 2-amino-4-hydroxy-6-hydroxymethyldihydropteridine diphosphokinase: folK (CHU_2468).
Step 6: From the product of step 4: 6-(Hydroxymethyl)-7,8-dihydropterin => Dihydropteroate. 6-(Hydroxymethyl)-7,8-dihydropterin + 4-Aminobenzoate <=> Dihydropteroate + H2O (R03066, EC 2.5.1.15). Catalysed by dihydropteroate synthase: folP (CHU_3223).
Step 7: From the product of step 5: 6-Hydroxymethyl-7,8-dihydropterin diphosphate => Dihydropteroate. 6-Hydroxymethyl-7,8-dihydropterin diphosphate + 4-Aminobenzoate <=> Diphosphate + Dihydropteroate (R03067, EC 2.5.1.15). Catalysed by dihydropteroate synthase: folP.
Step 8: Dihydropteroate => Dihydrofolate. ATP + Dihydropteroate + L-Glutamate <=> ADP + Orthophosphate + Dihydrofolate (R02237, EC 6.3.2.12, 6.3.2.17). Catalysed by dihydrofolate synthase / folylpolyglutamate synthase: folC (CHU_1542).
Step 9: Dihydrofolate <=> Tetrahydrofolate. Tetrahydrofolate + NAD+ <=> Dihydrofolate + NADH + H+ (R00936, EC 1.5.1.3). Catalysed by dihydrofolate reductase: folA (CHU_1569). Alternatively: Tetrahydrofolate + NADP+ <=> Dihydrofolate + NADPH + H+ (R00939, EC 1.5.1.3). Catalysed by dihydrofolate reductase: folA.

NAD biosynthesis, tryptophan => quinolinate => NAD (module M00912, partly present):
Step 1: L-Tryptophan => L-Formylkynurenine. L-Tryptophan + Oxygen <=> L-Formylkynurenine (R00678, EC 1.13.11.11). Catalysed by tryptophan 2,3-dioxygenase: CHU_1409.
Step 2: L-Formylkynurenine => L-Kynurenine. Reaction R01959. No gene is listed for this step.
Step 3: L-Kynurenine => 3-Hydroxy-L-kynurenine. L-Kynurenine + Oxygen + NADPH + H+ <=> 3-Hydroxy-L-kynurenine + NADP+ + H2O (R01960, EC 1.14.13.9). Catalysed by kynurenine 3-monooxygenase: CHU_3380.
Step 4: 3-Hydroxy-L-kynurenine => 3-Hydroxyanthranilate. 3-Hydroxy-L-kynurenine + H2O <=> 3-Hydroxyanthranilate + L-Alanine (R02668, EC 3.7.1.3). Catalysed by kynureninase: iscS (CHU_3381).
Step 5: 3-Hydroxyanthranilate => 2-Amino-3-carboxymuconate semialdehyde. 3-Hydroxyanthranilate + Oxygen <=> 2-Amino-3-carboxymuconate semialdehyde (R02665, EC 1.13.11.6). Catalysed by 3-hydroxyanthranilate 3,4-dioxygenase: nbaC (CHU_3382).
Step 6: 2-Amino-3-carboxymuconate semialdehyde => Quinolinate. Quinolinate + H2O <=> 2-Amino-3-carboxymuconate semialdehyde (R04293). Non-enzymatic.
Step 7: Quinolinate => Nicotinate D-ribonucleotide. Nicotinate D-ribonucleotide + Diphosphate + CO2 <=> Quinolinate + 5-Phospho-alpha-D-ribose 1-diphosphate (R03348, EC 2.4.2.19). Catalysed by nicotinate-nucleotide pyrophosphorylase (carboxylating): nadC (CHU_3729).
Step 8: Nicotinate D-ribonucleotide => Deamino-NAD+. ATP + Nicotinate D-ribonucleotide <=> Diphosphate + Deamino-NAD+ (R03005, EC 2.7.7.18). Catalysed by nicotinate-nucleotide adenylyltransferase: nadD (CHU_0598).
Step 9: Deamino-NAD+ => NAD+. ATP + Deamino-NAD+ + L-Glutamine + H2O <=> AMP + Diphosphate + NAD+ + L-Glutamate (R00257, EC 6.3.5.1). Catalysed by NAD+ synthase (glutamine-hydrolysing): CHU_2417.

Thiamine biosynthesis, prokaryotes, AIR (+ DXP/tyrosine) => TMP/TPP (module M00127, partly present):
Step 1: Sulfur-carrier protein => Adenylyl-[sulfur-carrier protein]. Reaction R07459. No gene is listed for this step.
Step 2: Adenylyl-[sulfur-carrier protein] => Thiocarboxy-[sulfur-carrier protein]. Reaction R07461. No gene is listed for this step.
Step 3: New starting compound: L-Tyrosine => Iminoglycine. L-Tyrosine + S-Adenosyl-L-methionine + Reduced acceptor <=> Iminoglycine + 4-Cresol + 5'-Deoxyadenosine + L-Methionine + Acceptor (R10246, EC 4.1.99.19). Catalysed by 2-iminoacetate synthase: thiH (CHU_0244).
Step 4: 1-Deoxy-D-xylulose 5-phosphate + Iminoglycine + Thiocarboxy-[sulfur-carrier protein] => 2-[(2R,5Z)-2-Carboxy-4-methylthiazol-5(2H)-ylidene]ethyl phosphate. 1-Deoxy-D-xylulose 5-phosphate + Iminoglycine + Thiocarboxy-[sulfur-carrier protein] <=> 2-[(2R,5Z)-2-Carboxy-4-methylthiazol-5(2H)-ylidene]ethyl phosphate + Sulfur-carrier protein + 2 H2O (R10247, EC 2.8.1.10). Catalysed by thiazole synthase: thiG (CHU_0243).
Step 5: 2-[(2R,5Z)-2-Carboxy-4-methylthiazol-5(2H)-ylidene]ethyl phosphate => 2-(2-Carboxy-4-methylthiazol-5-yl)ethyl phosphate. Reaction R09977. No gene is listed for this step.
Step 6: New starting compound: Aminoimidazole ribotide => 4-Amino-2-methyl-5-(phosphooxymethyl)pyrimidine. Aminoimidazole ribotide + S-Adenosyl-L-methionine <=> 4-Amino-2-methyl-5-(phosphooxymethyl)pyrimidine + 5'-Deoxyadenosine + L-Methionine + Formate + CO (R03472, EC 4.1.99.17). Catalysed by phosphomethylpyrimidine synthase: thiC (CHU_0240).
Step 7: 4-Amino-2-methyl-5-(phosphooxymethyl)pyrimidine => 4-Amino-5-hydroxymethyl-2-methylpyrimidine diphosphate. ATP + 4-Amino-2-methyl-5-(phosphooxymethyl)pyrimidine <=> ADP + 4-Amino-5-hydroxymethyl-2-methylpyrimidine diphosphate (R04509, EC 2.7.4.7). Catalysed by hydroxymethylpyrimidine/phosphomethylpyrimidine kinase: thiD (CHU_0241).
Step 8: 4-Amino-5-hydroxymethyl-2-methylpyrimidine diphosphate + 2-(2-Carboxy-4-methylthiazol-5-yl)ethyl phosphate => Thiamin monophosphate. 4-Amino-5-hydroxymethyl-2-methylpyrimidine diphosphate + 2-(2-Carboxy-4-methylthiazol-5-yl)ethyl phosphate <=> Thiamin monophosphate + Diphosphate + CO2 (R10712, EC 2.5.1.3). Catalysed by thiamine-phosphate pyrophosphorylase: thiE (CHU_0242), thiE (CHU_0246).
Step 9: Thiamin monophosphate => Thiamin diphosphate. ATP + Thiamin monophosphate <=> ADP + Thiamin diphosphate (R00617, EC 2.7.4.16). Catalysed by thiamine-monophosphate kinase: thiL (CHU_2521).

De novo pyrimidine biosynthesis, glutamine (+ PRPP) => UMP (module M00051, partly present):
Step 1: L-Glutamine => Carbamoyl phosphate. 2 ATP + L-Glutamine + HCO3- + H2O <=> 2 ADP + Orthophosphate + L-Glutamate + Carbamoyl phosphate (R00575, EC 6.3.5.5). Catalysed by carbamoyl-phosphate synthase large subunit: carB (CHU_3278); carbamoyl-phosphate synthase small subunit: carA (CHU_3134).
Step 2: Carbamoyl phosphate => N-Carbamoyl-L-aspartate. Carbamoyl phosphate + L-Aspartate <=> Orthophosphate + N-Carbamoyl-L-aspartate (R01397, EC 2.1.3.2). Catalysed by aspartate carbamoyltransferase catalytic subunit: pyrB (CHU_0084).
Step 3: N-Carbamoyl-L-aspartate => (S)-Dihydroorotate. (S)-Dihydroorotate + H2O <=> N-Carbamoyl-L-aspartate (R01993, EC 3.5.2.3). Catalysed by dihydroorotase: pyrC (CHU_1007), pyrC (CHU_1793).
Step 4: (S)-Dihydroorotate => Orotate. (S)-Dihydroorotate + Quinone <=> Orotate + Hydroquinone (R01868, EC 1.3.5.2). Catalysed by dihydroorotate dehydrogenase: pyrD (CHU_2701).
Step 5: Orotate + 5-Phospho-alpha-D-ribose 1-diphosphate => Orotidine 5'-phosphate. Orotidine 5'-phosphate + Diphosphate <=> Orotate + 5-Phospho-alpha-D-ribose 1-diphosphate (R01870, EC 2.4.2.10). Catalysed by orotate phosphoribosyltransferase: pyrE (CHU_2669).
Step 6: Orotidine 5'-phosphate => UMP. Orotidine 5'-phosphate <=> UMP + CO2 (R00965, EC 4.1.1.23). Catalysed by orotidine-5'-phosphate decarboxylase: CHU_2698.

Menaquinone biosynthesis, chorismate (+ polyprenyl-PP) => menaquinol (module M00116, partly present):
Step 1: Chorismate <=> Isochorismate. Reaction R01717. No gene is listed for this step.
Step 2: Isochorismate => 2-Succinyl-5-enolpyruvyl-6-hydroxy-3-cyclohexene-1-carboxylate. Isochorismate + 2-Oxoglutarate <=> 2-Succinyl-5-enolpyruvyl-6-hydroxy-3-cyclohexene-1-carboxylate + CO2 (R08165, EC 2.2.1.9). Catalysed by 2-succinyl-5-enolpyruvyl-6-hydroxy-3-cyclohexene-1-carboxylate synthase: menD (CHU_1759).
Step 3: 2-Succinyl-5-enolpyruvyl-6-hydroxy-3-cyclohexene-1-carboxylate => (1R,6R)-6-Hydroxy-2-succinylcyclohexa-2,4-diene-1-carboxylate. Reaction R08166. No gene is listed for this step.
Step 4: (1R,6R)-6-Hydroxy-2-succinylcyclohexa-2,4-diene-1-carboxylate => 2-Succinylbenzoate. Reaction R04031. No gene is listed for this step.
Step 5: 2-Succinylbenzoate => 2-Succinylbenzoyl-CoA. ATP + 2-Succinylbenzoate + CoA <=> AMP + Diphosphate + 2-Succinylbenzoyl-CoA (R04030, EC 6.2.1.26). Catalysed by o-succinylbenzoate---CoA ligase: menE (CHU_1877).
Step 6: 2-Succinylbenzoyl-CoA => 1,4-Dihydroxy-2-naphthoyl-CoA. 2-Succinylbenzoyl-CoA <=> 1,4-Dihydroxy-2-naphthoyl-CoA + H2O (R07263, EC 4.1.3.36). Catalysed by naphthoate synthase: menB (CHU_1897).
Step 7: 1,4-Dihydroxy-2-naphthoyl-CoA => 1,4-Dihydroxy-2-naphthoate. 1,4-Dihydroxy-2-naphthoyl-CoA + H2O <=> 1,4-Dihydroxy-2-naphthoate + CoA (R07262, EC 3.1.2.28). Catalysed by 1,4-dihydroxy-2-naphthoyl-CoA hydrolase: CHU_1757.
Step 8: 1,4-Dihydroxy-2-naphthoate + all-trans-Polyprenyl diphosphate => Demethylmenaquinol. all-trans-Polyprenyl diphosphate + 1,4-Dihydroxy-2-naphthoate <=> Demethylmenaquinol + Diphosphate + CO2 (R10757, EC 2.5.1.74). Catalysed by 1,4-dihydroxy-2-naphthoate polyprenyltransferase: menA (CHU_0326).
Step 9: Demethylmenaquinol => Menaquinol. Demethylmenaquinol + S-Adenosyl-L-methionine <=> Menaquinol + S-Adenosyl-L-homocysteine (R09736, EC 2.1.1.163). Catalysed by demethylmenaquinone methyltransferase / 2-methoxy-6-polyprenyl-1,4-benzoquinol methylase: ubiE (CHU_2710).

Pantothenate biosynthesis, valine/L-aspartate => pantothenate (module M00119, partly present):
Step 1: L-Valine <=> 3-Methyl-2-oxobutanoic acid. L-Valine + 2-Oxoglutarate <=> 3-Methyl-2-oxobutanoic acid + L-Glutamate (R01214, EC 2.6.1.42). Catalysed by branched-chain amino acid aminotransferase: ilvE (CHU_2817).
Step 2: 3-Methyl-2-oxobutanoic acid => 2-Dehydropantoate. 5,10-Methylenetetrahydrofolate + 3-Methyl-2-oxobutanoic acid + H2O <=> Tetrahydrofolate + 2-Dehydropantoate (R01226, EC 2.1.2.11). Catalysed by 3-methyl-2-oxobutanoate hydroxymethyltransferase: panB (CHU_3218).
Step 3: 2-Dehydropantoate => (R)-Pantoate. Reaction R02472. No gene is listed for this step.
Step 4: New starting compound: L-Aspartate => beta-Alanine. L-Aspartate <=> beta-Alanine + CO2 (R00489, EC 4.1.1.11). Catalysed by aspartate 1-decarboxylase: panD (CHU_3834).
Step 5: (R)-Pantoate + beta-Alanine => Pantothenate. ATP + (R)-Pantoate + beta-Alanine <=> AMP + Diphosphate + Pantothenate (R02473, EC 6.3.2.1). Catalysed by pantoate--beta-alanine ligase: panC (CHU_3835).

Molybdenum cofactor biosynthesis, GTP => molybdenum cofactor (module M00880, partly present):
Step 1: GTP => (8S)-3',8-Cyclo-7,8-dihydroguanosine 5'-triphosphate. GTP + S-Adenosyl-L-methionine + Reduced acceptor <=> (8S)-3',8-Cyclo-7,8-dihydroguanosine 5'-triphosphate + 5'-Deoxyadenosine + L-Methionine + Acceptor (R09394, EC 4.1.99.22). Catalysed by GTP 3',8-cyclase: moaA (CHU_1322).
Step 2: (8S)-3',8-Cyclo-7,8-dihydroguanosine 5'-triphosphate => Precursor Z. (8S)-3',8-Cyclo-7,8-dihydroguanosine 5'-triphosphate + H2O <=> Precursor Z + Diphosphate (R11372, EC 4.6.1.17). Catalysed by cyclic pyranopterin monophosphate synthase: moaC (CHU_1330).
Step 3: Precursor Z => Molybdopterin. Precursor Z + 2 Thiocarboxy-[sulfur-carrier protein] <=> Molybdopterin + 2 Sulfur-carrier protein (R09395, EC 2.8.1.12). Catalysed by molybdopterin synthase catalytic subunit: moaE (CHU_1324).
Step 4: Molybdopterin => Adenylated molybdopterin. Reaction R09726. No gene is listed for this step.
Step 5: Adenylated molybdopterin => Molybdoenzyme molybdenum cofactor. Adenylated molybdopterin + Molybdate <=> Molybdoenzyme molybdenum cofactor + AMP + H2O (R09735, EC 2.10.1.1). Catalysed by molybdopterin molybdotransferase: moeA (CHU_1329).

C1-unit interconversion, prokaryotes (module M00140, partly present):
Step 1: Tetrahydrofolate => 5,10-Methylenetetrahydrofolate. 5,10-Methylenetetrahydrofolate + Glycine + H2O <=> Tetrahydrofolate + L-Serine (R00945, EC 2.1.2.1). Catalysed by glycine hydroxymethyltransferase: glyA (CHU_3633).
Step 2: 5,10-Methylenetetrahydrofolate <=> 5,10-Methenyltetrahydrofolate. 5,10-Methylenetetrahydrofolate + NADP+ <=> 5,10-Methenyltetrahydrofolate + NADPH (R01220, EC 1.5.1.5). Catalysed by methylenetetrahydrofolate dehydrogenase (NADP+) / methenyltetrahydrofolate cyclohydrolase: folD (CHU_1716).
Step 3: 5,10-Methenyltetrahydrofolate <=> 10-Formyltetrahydrofolate. 5,10-Methenyltetrahydrofolate + H2O <=> 10-Formyltetrahydrofolate + H+ (R01655, EC 3.5.4.9). Catalysed by methylenetetrahydrofolate dehydrogenase (NADP+) / methenyltetrahydrofolate cyclohydrolase: folD.
Step 4: 10-Formyltetrahydrofolate => Tetrahydrofolate. Reaction R00943. No gene is listed for this step.

Further reactions:
  2-Methoxy-6-all-trans-polyprenyl-1,4-benzoquinol => 5-Methoxy-2-methyl-3-(all-trans-polyprenyl)benzene-1,4-diol. S-Adenosyl-L-methionine + 2-Methoxy-6-all-trans-polyprenyl-1,4-benzoquinol <=> S-Adenosyl-L-homocysteine + 5-Methoxy-2-methyl-3-(all-trans-polyprenyl)benzene-1,4-diol (R09737, EC 2.1.1.201). Catalysed by demethylmenaquinone methyltransferase / 2-methoxy-6-polyprenyl-1,4-benzoquinol methylase: ubiE.
  Cob(II)yrinate a,c diamide => Adenosyl cobyrinate a,c diamide. 2 ATP + 2 Cob(II)yrinate a,c diamide + [Reduced NADPH---hemoprotein reductase] <=> 2 Triphosphate + 2 Adenosyl cobyrinate a,c diamide + [Oxidized NADPH---hemoprotein reductase] (R12184, EC 2.5.1.17). Catalysed by cob(I)alamin adenosyltransferase: pduO (CHU_2831).
  D-Fructose 6-phosphate => D-Mannose 6-phosphate. D-Mannose 6-phosphate <=> D-Fructose 6-phosphate (R00772, EC 5.3.1.8). Catalysed by mannose-6-phosphate isomerase: manA (CHU_0467).
  UDP-glucose => UDP-glucuronate. UDP-glucose + H2O + 2 NAD+ <=> UDP-glucuronate + 2 NADH + 2 H+ (R00286, EC 1.1.1.22). Catalysed by UDPglucose 6-dehydrogenase: ugd (CHU_0901), ugd (CHU_3394).
  L-Gulonate => L-Gulono-1,4-lactone. L-Gulono-1,4-lactone + H2O <=> L-Gulonate (R02933, EC 3.1.1.17). Catalysed by gluconolactonase: pgl (CHU_3561).
  2-Oxo-3-hydroxy-4-phosphobutanoate <=> O-Phospho-4-hydroxy-L-threonine. O-Phospho-4-hydroxy-L-threonine + 2-Oxoglutarate <=> 2-Oxo-3-hydroxy-4-phosphobutanoate + L-Glutamate (R05085, EC 2.6.1.52). Catalysed by phosphoserine aminotransferase: aspB (CHU_2704).
  3-Amino-2-oxopropyl phosphate => Pyridoxine phosphate. 3-Amino-2-oxopropyl phosphate + 1-Deoxy-D-xylulose 5-phosphate <=> Pyridoxine phosphate + Orthophosphate + 2 H2O (R05838, EC 2.6.99.2). Catalysed by pyridoxine 5-phosphate synthase: pdxJ (CHU_3403).
  Pyridoxine phosphate => Pyridoxal phosphate. Pyridoxine phosphate + Oxygen <=> Hydrogen peroxide + Pyridoxal phosphate (R00278, EC 1.4.3.5). Catalysed by pyridoxamine 5'-phosphate oxidase: pdxH (CHU_1775).
  Phosphoenolpyruvate => (2R)-O-Phospho-3-sulfolactate. (2R)-O-Phospho-3-sulfolactate <=> Sulfite + Phosphoenolpyruvate (R07476, EC 4.4.1.19). Catalysed by phosphosulfolactate synthase: CHU_0004.
  (2R)-O-Phospho-3-sulfolactate => (2R)-3-Sulfolactate. (2R)-O-Phospho-3-sulfolactate + H2O <=> (2R)-3-Sulfolactate + Orthophosphate (R05789, EC 3.1.3.71). Catalysed by 2-phosphosulfolactate phosphatase: CHU_2823.
  8-Amino-7-(carboxyamino)nonanoate => Dethiobiotin. 8-Amino-7-(carboxyamino)nonanoate + ATP <=> Dethiobiotin + ADP + Orthophosphate (R12934, EC 6.3.3.3). Catalysed by dethiobiotin synthetase: bioD.
  Chorismate => 4-Amino-4-deoxychorismate. Chorismate + L-Glutamine <=> 4-Amino-4-deoxychorismate + L-Glutamate (R01716, EC 2.6.1.85). Catalysed by para-aminobenzoate synthetase component I: pabB (CHU_1808).
  4-Amino-4-deoxychorismate => 4-Aminobenzoate. 4-Amino-4-deoxychorismate <=> 4-Aminobenzoate + Pyruvate (R05553, EC 4.1.3.38). Catalysed by 4-amino-4-deoxychorismate lyase: pabC (CHU_1302).
  Heme => Heme O. Heme + H2O + trans,trans-Farnesyl diphosphate <=> Heme O + Diphosphate (R07411, EC 2.5.1.141). Catalysed by heme o synthase: cox15 (CHU_2204).
  Heme O => Heme A. Heme O + H2O + 2 Acceptor <=> Heme A + 2 Reduced acceptor (R07412, EC 1.17.99.9). Catalysed by heme a synthase: CHU_2205.
  GTP => 7,8-Dihydroneopterin 3'-triphosphate. GTP + H2O <=> 7,8-Dihydroneopterin 3'-triphosphate + Formate (R00424, EC 3.5.4.16). Catalysed by GTP cyclohydrolase IA: folE (CHU_0955), folE (CHU_1059), folE (CHU_1333).
  7,8-Dihydroneopterin 3'-triphosphate => 6-Pyruvoyltetrahydropterin. 7,8-Dihydroneopterin 3'-triphosphate <=> 6-Pyruvoyltetrahydropterin + Triphosphate (R04286, EC 4.2.3.12). Catalysed by 6-pyruvoyltetrahydropterin/6-carboxytetrahydropterin synthase: ygcM (CHU_0956), ygcM (CHU_1390).
  4-Methyl-5-(2-phosphooxyethyl)thiazole + 4-Amino-5-hydroxymethyl-2-methylpyrimidine diphosphate => Thiamin monophosphate. 4-Amino-5-hydroxymethyl-2-methylpyrimidine diphosphate + 4-Methyl-5-(2-phosphooxyethyl)thiazole <=> Diphosphate + Thiamin monophosphate (R03223, EC 2.5.1.3). Catalysed by thiamine-phosphate pyrophosphorylase: thiE.
  NAD+ => NADP+. ATP + NAD+ <=> ADP + NADP+ (R00104, EC 2.7.1.23). Catalysed by NAD+ kinase: ppnK (CHU_3408).
  Dihydrofolate <=> Folate. Dihydrofolate + NAD+ <=> Folate + NADH + H+ (R02235, EC 1.5.1.3). Catalysed by dihydrofolate reductase: folA.
  Folate => Tetrahydrofolate. Tetrahydrofolate + 2 NAD+ <=> Folate + 2 NADH + 2 H+ (R00937, EC 1.5.1.3). Catalysed by dihydrofolate reductase: folA.
  Tetrahydrofolate <=> THF-L-glutamate. ATP + Tetrahydrofolate + L-Glutamate <=> ADP + Orthophosphate + THF-L-glutamate (R00942, EC 6.3.2.17). Catalysed by dihydrofolate synthase / folylpolyglutamate synthase: folC.
  Folate => Tetrahydrofolate. Tetrahydrofolate + 2 NADP+ <=> Folate + 2 NADPH + 2 H+ (R00940, EC 1.5.1.3). Catalysed by dihydrofolate reductase: folA.
  Dihydrofolate <=> Folate. Dihydrofolate + NADP+ <=> Folate + NADPH + H+ (R02236, EC 1.5.1.3). Catalysed by dihydrofolate reductase: folA.
  4-Amino-5-hydroxymethyl-2-methylpyrimidine => 4-Amino-2-methyl-5-(phosphooxymethyl)pyrimidine. ATP + 4-Amino-5-hydroxymethyl-2-methylpyrimidine <=> ADP + 4-Amino-2-methyl-5-(phosphooxymethyl)pyrimidine (R03471, EC 2.7.1.49). Catalysed by hydroxymethylpyrimidine/phosphomethylpyrimidine kinase: thiD.
  Enzyme N6-(dihydrolipoyl)lysine <=> Enzyme N6-(lipoyl)lysine. Enzyme N6-(dihydrolipoyl)lysine + NAD+ <=> Enzyme N6-(lipoyl)lysine + NADH + H+ (R07618, EC 1.8.1.4). Catalysed by dihydrolipoyl dehydrogenase: adhD (CHU_1086), lpdA (CHU_3360), lpdA (CHU_3463).
  L-Methionine => S-Adenosyl-L-methionine. Orthophosphate + Diphosphate + S-Adenosyl-L-methionine <=> ATP + L-Methionine + H2O (R00177, EC 2.5.1.6). Catalysed by S-adenosylmethionine synthetase: metK (CHU_3400).
  Cob(I)alamin => Cobamide coenzyme. ATP + Cob(I)alamin <=> Triphosphate + Cobamide coenzyme (R01492, EC 2.5.1.17). Catalysed by cob(I)alamin adenosyltransferase: pduO.
  L-Cysteine => [Enzyme]-S-sulfanylcysteine. [Enzyme]-cysteine + L-Cysteine <=> [Enzyme]-S-sulfanylcysteine + L-Alanine (R07460, EC 2.8.1.7). Catalysed by cysteine desulfurase: iscS (CHU_3485).
  7,8-Dihydrobiopterin => Tetrahydrobiopterin. Tetrahydrobiopterin + NADP+ <=> 7,8-Dihydrobiopterin + NADPH + H+ (R11765, EC 1.5.1.3). Catalysed by dihydrofolate reductase: folA.
  THF-polyglutamate <=> THF-polyglutamate. ATP + THF-polyglutamate(n) + L-Glutamate <=> ADP + Orthophosphate + THF-polyglutamate(n+1) (R04241, EC 6.3.2.17). Catalysed by dihydrofolate synthase / folylpolyglutamate synthase: folC.

Modules complete in this genome:
  Adenine ribonucleotide biosynthesis, IMP => ADP,ATP (M00049)
  Pyrimidine ribonucleotide biosynthesis, UMP => UDP/UTP,CDP/CTP (M00052)
  Coenzyme A biosynthesis, pantothenate => CoA (M00120)
  Heme biosynthesis, plants and bacteria, glutamate => heme (M00121)
  Biotin biosynthesis, pimeloyl-ACP/CoA => biotin (M00123)
  Lipoic acid biosynthesis, plants and bacteria, octanoyl-ACP => dihydrolipoyl-E2/H (M00881)
